Cardiolipin Biosynthesis CL(14:0/16:1(9Z)/16:0/18:1(9Z)) (SMP0274523)

Organism: Mus musculus
Category: Metabolite Pathway / Metabolic

Description:
Cardiolipin (CL) is an important component of the inner mitochondrial membrane where it constitutes about 20% of the total lipid composition. It is essential for the optimal function of numerous enzymes that are involved in mitochondrial energy metabolism (Wikipedia). Cardiolipin biosynthesis occurs mainly in the mitochondria, but there also exists an alternative synthesis route for CDP-diacylglycerol that takes place in the endoplasmic reticulum. This second route may supplement this pathway. All membrane-localized enzymes are coloured dark green in the image. First, dihydroxyacetone phosphate (or glycerone phosphate) from glycolysis is used by the cytosolic enzyme glycerol-3-phosphate dehydrogenase [NAD(+)] to synthesize sn-glycerol 3-phosphate. Second, the mitochondrial outer membrane enzyme glycerol-3-phosphate acyltransferase esterifies an acyl-group to the sn-1 position of sn-glycerol 3-phosphate to form 1-acyl-sn-glycerol 3-phosphate (lysophosphatidic acid or LPA). Third, the enzyme 1-acyl-sn-glycerol-3-phosphate acyltransferase converts LPA into phosphatidic acid (PA or 1,2-diacyl-sn-glycerol 3-phosphate) by esterifying an acyl-group to the sn-2 position of the glycerol backbone. PA is then transferred to the inner mitochondrial membrane to continue cardiolipin synthesis. Fourth, magnesium-dependent phosphatidate cytidylyltransferase catalyzes the conversion of PA into CDP-diacylglycerol. Fifth, CDP-diacylglycerol--glycerol-3-phosphate 3-phosphatidyltransferase synthesizes phosphatidylglycerophosphate (PGP). Sixth, phosphatidylglycerophosphatase and protein-tyrosine phosphatase dephosphorylates PGP to form phosphatidylglycerol (PG). Last, cardiolipin synthase catalyzes the synthesis of cardiolipin by transferring a phosphatidyl group from a second CDP-diacylglycerol to PG. It requires a divalent metal cation cofactor.

Reactions among these elements:
1. Dihydroxyacetone phosphate + NADH => Glycerol 3-phosphate + NAD; enzyme: Glycerol-3-phosphate dehydrogenase [NAD(+)], cytoplasmic (Gpd1)
2. CDP-DG(14:0/16:1(9Z)) + Glycerol 3-phosphate => PGP(14:0/16:1(9Z)) + Cytidine monophosphate; enzyme: CDP-diacylglycerol--glycerol-3-phosphate 3-phosphatidyltransferase, mitochondrial
3. Tetradecanoyl-CoA  + Glycerol 3-phosphate => Coenzyme A + LysoPA(14:0/0:0); enzyme: Glycerol-3-phosphate acyltransferase (Gpam), glycerol-3-phosphate acyltransferase
4. LysoPA(14:0/0:0) + Palmitoleyl-CoA => Coenzyme A + PA(14:0/16:1(9Z)); enzyme: 1-Acyl-sn-glycerol-3-phosphate acyltransferase epsilon

Proteins:
Glycerol-3-phosphate dehydrogenase [NAD(+)], cytoplasmic (Gpd1, P13707); Glycerol-3-phosphate dehydrogenase [NAD(+)], cytoplasmic (Gpd1, Q5DTS5); 1-Acyl-sn-glycerol-3-phosphate acyltransferase epsilon (Agpat5, Q9D1E8); 1-acyl-sn-glycerol-3-phosphate acyltransferase epsilon (Agpat5, Q8CGN6); Phosphatidate cytidylyltransferase 2 (Cds2, Q99L43); Phosphatidate cytidylyltransferase 2 (Cds2, Q6NSU1); CDP-diacylglycerol--glycerol-3-phosphate 3-phosphatidyltransferase, mitochondrial (Pgs1, Q8BHF7); CDP-diacylglycerol--glycerol-3-phosphate 3-phosphatidyltransferase, mitochondrial (Pgs1, Q8R4R7); Phosphatidylglycerophosphatase and protein-tyrosine phosphatase 1 (Ptpmt1, Q66GT5); Phosphatidylglycerophosphatase and protein-tyrosine phosphatase 1 (Ptpmt1, Q9D622); Glycerol-3-phosphate acyltransferase; Cardiolipin synthase

Genes in the diagram:
Gpam, Crls1

Metabolites:
CDP-DG(14:0/16:1(9Z)); CDP-DG(16:0/18:1(9Z)); Coenzyme A; Cytidine monophosphate; Cytidine triphosphate; Dihydroxyacetone phosphate; Glycerol 3-phosphate; Hydrogen Ion; LysoPA(14:0/0:0); NAD; NADH; PA(14:0/16:1(9Z)); Palmitoleyl-CoA; PG(16:0/16:0); PGP(14:0/16:1(9Z)); Phosphate; Pyrophosphate; Tetradecanoyl-CoA ; Water

References:
PMID 3027100, PMID 3755721, PMID 3015943, PMID 1721057, PMID 16682971, PMID 16141072